Phosphatidylcholine Biosynthesis PC(22:4(7Z,10Z,13Z,16Z)/22:4(7Z,10Z,13Z,16Z)) (SMP0087157, PW088176)

Organism: Rattus norvegicus
Category: Metabolite Pathway / Metabolic

Reactions and transport:
1. PS(22:4(7Z,10Z,13Z,16Z)/22:4(7Z,10Z,13Z,16Z)) => PE(22:4(7Z,10Z,13Z,16Z)/22:4(7Z,10Z,13Z,16Z)) + Carbon dioxide; enzyme: Phosphatidylserine decarboxylase proenzyme, mitochondrial (Pisd)
2. Transport: PE(22:4(7Z,10Z,13Z,16Z)/22:4(7Z,10Z,13Z,16Z)) [Endoplasmic Reticulum Membrane] => PE(22:4(7Z,10Z,13Z,16Z)/22:4(7Z,10Z,13Z,16Z)) [Mitochondrial membrane]
3. Transport: PE(22:4(7Z,10Z,13Z,16Z)/22:4(7Z,10Z,13Z,16Z)) [Mitochondrial Inner Membrane] => PE(22:4(7Z,10Z,13Z,16Z)/22:4(7Z,10Z,13Z,16Z)) [Mitochondrial membrane]
4. PE(22:4(7Z,10Z,13Z,16Z)/22:4(7Z,10Z,13Z,16Z)) + S-Adenosylmethionine => S-Adenosylhomocysteine + PE-NMe(22:4(7Z,10Z,13Z,16Z)/22:4(7Z,10Z,13Z,16Z)); enzyme: Phosphatidylethanolamine N-methyltransferase (Pemt)
5. PE-NMe(22:4(7Z,10Z,13Z,16Z)/22:4(7Z,10Z,13Z,16Z)) + S-Adenosylmethionine => S-Adenosylhomocysteine + PE-NMe2(22:4(7Z,10Z,13Z,16Z)/22:4(7Z,10Z,13Z,16Z)); enzyme: Phosphatidylethanolamine N-methyltransferase (Pemt); EC 2.1.1.71
6. S-Adenosylmethionine + PE-NMe2(22:4(7Z,10Z,13Z,16Z)/22:4(7Z,10Z,13Z,16Z)) => S-Adenosylhomocysteine + PC(22:4(7Z,10Z,13Z,16Z)/22:4(7Z,10Z,13Z,16Z)); enzyme: Phosphatidylethanolamine N-methyltransferase (Pemt); EC 2.1.1.71
7. Transport: PC(22:4(7Z,10Z,13Z,16Z)/22:4(7Z,10Z,13Z,16Z)) [Endoplasmic Reticulum Membrane] => PC(22:4(7Z,10Z,13Z,16Z)/22:4(7Z,10Z,13Z,16Z)) [Mitochondrial membrane]
8. Ethanolamine + Adenosine triphosphate => Adenosine diphosphate + Hydrogen Ion + O-Phosphoethanolamine; enzyme: Choline/ethanolamine kinase (Chka); EC 2.7.1.82
9. Cytidine triphosphate + O-Phosphoethanolamine => CDP-Ethanolamine + Pyrophosphate; enzyme: Ethanolamine-phosphate cytidylyltransferase (Pcyt2); EC 2.7.7.14
10. CDP-Ethanolamine + DG(22:4(7Z,10Z,13Z,16Z)/22:4(7Z,10Z,13Z,16Z)/0:0) => Cytidine monophosphate + PE(22:4(7Z,10Z,13Z,16Z)/22:4(7Z,10Z,13Z,16Z)); enzyme: Cholinephosphotransferase 1 (Chpt1)
11. Choline + Adenosine triphosphate => Adenosine diphosphate + Phosphorylcholine; enzyme: Choline/ethanolamine kinase (Chka)
12. Cytidine triphosphate + Phosphorylcholine => CDP-Choline + Pyrophosphate; enzyme: Choline-phosphate cytidylyltransferase (Pcyt1a); EC 2.7.7.15
13. CDP-Choline + DG(22:4(7Z,10Z,13Z,16Z)/22:4(7Z,10Z,13Z,16Z)/0:0) => Cytidine monophosphate + Hydrogen Ion + PC(22:4(7Z,10Z,13Z,16Z)/22:4(7Z,10Z,13Z,16Z)); enzyme: Cholinephosphotransferase 1 (Chpt1)

Proteins:
Phosphatidylethanolamine N-methyltransferase (Pemt, Q08388); Phosphatidylserine decarboxylase proenzyme, mitochondrial (Pisd, D3ZAW2); Choline-phosphate cytidylyltransferase A (Pcyt1a, P19836); Ethanolamine-phosphate cytidylyltransferase (Pcyt2, O88637); Choline kinase alpha (Chka, Q01134); Cholinephosphotransferase 1 (Chpt1, Q66H21)

Metabolites:
Adenosine diphosphate; Adenosine triphosphate; CDP-Choline; CDP-Ethanolamine; Carbon dioxide; Choline; Cytidine monophosphate; Cytidine triphosphate; DG(22:4(7Z,10Z,13Z,16Z)/22:4(7Z,10Z,13Z,16Z)/0:0); Ethanolamine; Hydrogen Ion; O-Phosphoethanolamine; PC(22:4(7Z,10Z,13Z,16Z)/22:4(7Z,10Z,13Z,16Z)); PE(22:4(7Z,10Z,13Z,16Z)/22:4(7Z,10Z,13Z,16Z)); PE-NMe(22:4(7Z,10Z,13Z,16Z)/22:4(7Z,10Z,13Z,16Z)); PE-NMe2(22:4(7Z,10Z,13Z,16Z)/22:4(7Z,10Z,13Z,16Z)); PS(22:4(7Z,10Z,13Z,16Z)/22:4(7Z,10Z,13Z,16Z)); Phosphorylcholine; Pyrophosphate; S-Adenosylhomocysteine; S-Adenosylmethionine

Description:
Phosphatidylcholines (PC) are a class of phospholipids that incorporate a phosphocholine headgroup into a diacylglycerol backbone. They are the most abundant phospholipid in eukaryotic cell membranes and has both structural and signalling roles. In eukaryotes, there exist two phosphatidylcholine biosynthesis pathways: the Kennedy pathway and the methylation pathway. The Kennedy pathway begins with the direct phosphorylation of free choline into phosphocholine followed by conversion into CDP-choline and subsequently phosphatidylcholine. It is the major synthesis route in animals. The methylation pathway involves the 3 successive methylations of phosphatidylethanolamine to form phosphatidylcholine. The first reaction of the Kennedy pathway involves the cytosol-localized enzyme choline/ethanolamine kinase catalyzing the conversion of choline into phosphocholine. Second, choline-phosphate cytidylyltransferase, localized to the endoplasmic reticulum membrane, catalyzes the conversion of phosphocholine to CDP-choline. Last, choline/ethanolaminephosphotransferase catalyzes phosphatidylcholine biosynthesis from CDP-choline. It requires either magnesium or manganese ions as cofactors. A parallel Kennedy pathway forms phosphatidylethanolamine from ethanolamine - the only difference being a different enzyme, ethanolamine-phosphate cytidylyltransferase, catalyzing the second step. Phosphatidylethanolamine is also synthesized from phosphatidylserine in the mitochondrial membrane by phosphatidylserine decarboxylase. Phosphatidylethanolamine funnels into the methylation pathway in which phosphatidylethanolamine N-methyltransferase (PEMT) then catalyzes three sequential N-methylation steps to convert phosphatidylethanolamine to phosphatidylcholine. PEMT uses S-adenosyl-L-methionine as a methyl donor.

References:
PMID 10493918, PMID 15489334, PMID 22673903, PMID 2166941, PMID 8381041